Organism: Mus musculus
Category: Metabolite Pathway / Metabolic
Propagated by homology from PW041797

## Reactions among these elements
1. Dihydroxyacetone phosphate + NADH => Glycerol 3-phosphate + NAD; catalyst: Glycerol-3-phosphate dehydrogenase [NAD(+)], cytoplasmic (Gpd1)
2. Isoheneicosanoyl-CoA + Glycerol 3-phosphate => Coenzyme A + LysoPA(i-21:0/0:0); catalyst: Glycerol-3-phosphate acyltransferase (Gpam)
3. LysoPA(i-21:0/0:0) + Heptadecanoyl-CoA => Coenzyme A + PA(i-21:0/17:0); catalyst: 1-Acyl-sn-glycerol-3-phosphate acyltransferase (Agpat2)
4. PA(i-21:0/17:0) + Water => DG(i-21:0/17:0/0:0) + Phosphate; catalyst: Phosphatidate phosphatase (Lpin1)
5. DG(i-21:0/17:0/0:0) + Docosanoyl-CoA => TG(i-21:0/17:0/22:0) + Coenzyme A; catalyst: Diacylglycerol O-acyltransferase

## Proteins
Glycerol-3-phosphate dehydrogenase [NAD(+)], cytoplasmic (Gpd1, P13707)

## Metabolites
Coenzyme A; DG(i-21:0/17:0/0:0); Dihydroxyacetone phosphate; Docosanoyl-CoA; Glycerol 3-phosphate; Heptadecanoyl-CoA; Hydrogen Ion; Isoheneicosanoyl-CoA; LysoPA(i-21:0/0:0); NAD; NADH; PA(i-21:0/17:0); Phosphate; TG(i-21:0/17:0/22:0); Water

## Description
A triglyceride (TG, triacylglycerol, TAG, or triacylglyceride) is an ester derived from glycerol and three fatty acids. Triglycerides are the main constituents of body fat in humans and other animals, as well as vegetable fat. They are also present in the blood to enable the bidirectional transference of adipose fat and blood glucose from the liver, and are a major component of human skin oils. (Wikipedia) De novo biosynthesis of triglycerides is also known as the phosphatidic acid pathway, and it is mainly associated with the liver and adipose tissue. All membrane-localized enzymes are coloured dark green in the image. First, dihydroxyacetone phosphate (or glycerone phosphate) from glycolysis is used by the cytosolic enzyme glycerol-3-phosphate dehydrogenase [NAD(+)] to synthesize sn-glycerol 3-phosphate. Second, the mitochondrial outer membrane enzyme glycerol-3-phosphate acyltransferase esterifies an acyl-group to the sn-1 position of sn-glycerol 3-phosphate to form 1-acyl-sn-glycerol 3-phosphate (lysophosphatidic acid or LPA). The next three steps are localized to the endoplasmic reticulum membrane. The enzyme 1-acyl-sn-glycerol-3-phosphate acyltransferase converts LPA into phosphatidic acid (1,2-diacyl-sn-glycerol 3-phosphate) by esterifying an acyl-group to the sn-2 position of the glycerol backbone. Next, magnesium-dependent phosphatidate phosphatase catalyzes the conversion of phosphatidic acid into diacylglycerol. Last, the enzyme diacylglycerol O-acyltransferase synthesizes triacylglycerol from diacylglycerol and a fatty acyl-CoA.

## References
PMID 3027100, PMID 3755721, PMID 3015943, PMID 1721057, PMID 16682971, PMID 16141072, PMID 9299423, PMID 14656967, PMID 15367102, PMID 11792863, PMID 11138012, PMID 9789033

Pathway: De Novo Triacylglycerol Biosynthesis TG(i-21:0/17:0/22:0) (SMP0148184, PW149853)